One subsystem of bin_006 (David-Lee86/min-com-choc), a genome-scale metabolic model of an organism or community that the file does not name: 3 reactions and 8 genes.

1. formate C-acetyltransferase
   pyruvate + coenzyme A => formate + acetyl-CoA  (cytosol)
   Genes: (bin_006_contig33_313679_315796_-) or (bin_006_contig52_187654_188037_-) or (bin_006_contig33_313515_313667_-)

2. Acetyl-CoA:orthophosphate acetyltransferase
   phosphate + acetyl-CoA => acetyl phosphate + coenzyme A  (cytosol)
   Genes: (bin_006_contig43_59224_59616_+) or (bin_006_contig43_57468_58145_+) or (bin_006_contig43_58166_59227_+)

3. acetate kinase
   ATP + acetate <=> ADP + acetyl phosphate  (cytosol)
   Genes: (bin_006_contig9_4169_5347_+) or (bin_006_contig43_56194_57396_+)

Genes: bin_006_contig43_59224_59616_+, bin_006_contig43_57468_58145_+, bin_006_contig43_58166_59227_+, bin_006_contig33_313679_315796_-, bin_006_contig52_187654_188037_-, bin_006_contig33_313515_313667_-, bin_006_contig9_4169_5347_+, bin_006_contig43_56194_57396_+

Subsystem: pyruvate fermentation to acetate IV